A KEGG organism pathway
Organism: Cetorhinus maximus (basking shark)
Genes are placed on KEGG's reference pathway by orthology. The organism may not use every step.
Only part of this genome's gene assignments is listed here. (part 2 of 2)

[Further reactions]
  Acetate <=> Acetyl adenylate. ATP + Acetate <=> Diphosphate + Acetyl adenylate (R00316, EC 6.2.1.1). Catalysed by acetyl-CoA synthetase: acss2.
  Acetyl adenylate <=> Acetyl-CoA. Acetyl adenylate + CoA <=> AMP + Acetyl-CoA (R00236, EC 6.2.1.1). Catalysed by acetyl-CoA synthetase: acss2.
  Pyruvate <=> Acetyl-CoA. Pyruvate + CoA + NAD+ <=> Acetyl-CoA + CO2 + NADH + H+ (R00209, EC 1.2.1.104). Catalysed by pyruvate dehydrogenase E1 component subunit beta: pdhb (144681716); dihydrolipoyl dehydrogenase: dld.
  L-Cysteate <=> 3-Sulfopyruvate. L-Cysteate + 2-Oxoglutarate <=> 3-Sulfopyruvate + L-Glutamate (R02433, EC 2.6.1.1). Catalysed by aspartate aminotransferase, mitochondrial: LOC144673294.
  3-Sulfinylpyruvate <=> 3-Sulfino-L-alanine. 3-Sulfino-L-alanine + 2-Oxoglutarate <=> 3-Sulfinylpyruvate + L-Glutamate (R02619, EC 2.6.1.1). Catalysed by aspartate aminotransferase, mitochondrial: LOC144673294.
  3-Sulfino-L-alanine <=> Hypotaurine. 3-Sulfino-L-alanine <=> Hypotaurine + CO2 (R02466, EC 4.1.1.15). Catalysed by glutamate decarboxylase: gad1b.
  Taurine <=> L-Cysteate. L-Cysteate <=> Taurine + CO2 (R01682, EC 4.1.1.15). Catalysed by glutamate decarboxylase: gad1b.
  Mercaptopyruvate <=> L-Cysteine. L-Cysteine + 2-Oxoglutarate <=> Mercaptopyruvate + Glutamate (R00896, EC 2.6.1.1). Catalysed by aspartate aminotransferase, mitochondrial: LOC144673294.
  Phosphoenolpyruvate <=> Pyruvate. Nucleoside triphosphate + Pyruvate <=> NDP + Phosphoenolpyruvate (R02320, EC 2.7.1.40). Catalysed by pyruvate kinase: pkma.
  2-Oxoglutarate <=> Succinyl-CoA. 2-Oxoglutarate + CoA + NAD+ <=> Succinyl-CoA + CO2 + NADH + H+ (R08549, EC 1.2.1.105). Catalysed by 2-oxoglutarate dehydrogenase E1 component: LOC144694964; dihydrolipoyl dehydrogenase: dld.
  2-Methylpropanoyl-CoA <=> 2-Methylprop-2-enoyl-CoA. 2-Methylpropanoyl-CoA + Acceptor <=> 2-Methylprop-2-enoyl-CoA + Reduced acceptor (R02661, EC 1.3.8.7). Catalysed by acyl-CoA dehydrogenase: acadm.
  (S)-3-Hydroxyisobutyrate <=> (S)-Methylmalonate semialdehyde. (S)-3-Hydroxyisobutyrate + NAD+ <=> (S)-Methylmalonate semialdehyde + NADH + H+ (R05066, EC 1.1.1.31). Catalysed by 3-hydroxyisobutyrate dehydrogenase: hibadhb (144678920).
  (9Z,12Z,15Z)-Octadecatrienoic acid <=> Phosphatidylcholine. Phosphatidylcholine + H2O <=> 1-Acyl-sn-glycero-3-phosphocholine + (9Z,12Z,15Z)-Octadecatrienoic acid (R07859, EC 3.1.1.4). Catalysed by secretory phospholipase A2: pla2g12b (144668670), LOC144679363 (144679363), LOC144687089 (144687089).
  4-Coumaryl alcohol <=> p-Hydroxyphenyl lignin (R04007, EC 1.11.1.7). Catalysed by peroxiredoxin 6: prdx6 (144692569).
  Coniferyl alcohol <=> Guaiacyl lignin (R02596, EC 1.11.1.7). Catalysed by peroxiredoxin 6: prdx6.
  Sinapyl alcohol <=> Syringyl lignin (R03919, EC 1.11.1.7). Catalysed by peroxiredoxin 6: prdx6.
  3-Phospho-D-glyceroyl phosphate <=> 2,3-Bisphospho-D-glycerate (R01662, EC 5.4.2.4). Catalysed by bisphosphoglycerate/phosphoglycerate mutase: bpgm.
  2,3-Bisphospho-D-glycerate <=> 3-Phospho-D-glycerate. 2,3-Bisphospho-D-glycerate + Protein histidine <=> 3-Phospho-D-glycerate + Protein N(tau)-phospho-L-histidine (R01516, EC 5.4.2.11). Catalysed by bisphosphoglycerate/phosphoglycerate mutase: bpgm.
  GDP <=> GTP. GTP + Pyruvate <=> GDP + Phosphoenolpyruvate (R00430, EC 2.7.1.40). Catalysed by pyruvate kinase: pkma.
  GTP <=> 3',5'-Cyclic GMP. GTP <=> 3',5'-Cyclic GMP + Diphosphate (R00434, EC 4.6.1.1). Catalysed by adenylate cyclase 1: LOC144678751 (144678751).
  3',5'-Cyclic GMP <=> GMP. 3',5'-Cyclic GMP + H2O <=> GMP (R01234, EC 3.1.4.17, 3.1.4.35). Catalysed by calcium/calmodulin-dependent 3',5'-cyclic nucleotide phosphodiesterase: LOC144679417 (144679417); rod cGMP-specific 3',5'-cyclic phosphodiesterase subunit beta: LOC144674473 (144674473); cone cGMP-specific 3',5'-cyclic phosphodiesterase subunit alpha': pde6c (144695086); retinal rod rhodopsin-sensitive cGMP 3',5'-cyclic phosphodiesterase subunit delta: pde6d (144693809); cGMP-specific 3',5'-cyclic phosphodiesterase: pde5ab (144681579).
  Guanine <=> GMP. GMP + Diphosphate <=> Guanine + 5-Phospho-alpha-D-ribose 1-diphosphate (R01229, EC 2.4.2.8). Catalysed by hypoxanthine phosphoribosyltransferase: LOC144677315 (144677315), hprt1l (144682220).
  Xanthine <=> Xanthosine 5'-phosphate. Xanthosine 5'-phosphate + Diphosphate <=> Xanthine + 5-Phospho-alpha-D-ribose 1-diphosphate (R02142, EC 2.4.2.8). Catalysed by hypoxanthine phosphoribosyltransferase: LOC144677315, hprt1l.
  Xanthosine 5'-phosphate <=> Xanthosine. Xanthosine 5'-phosphate + H2O <=> Xanthosine + Orthophosphate (R02719, EC 3.1.3.5). Catalysed by 5'-nucleotidase: LOC144680490, nt5m, nt5c2a, LOC144695175.
  Deoxyguanosine <=> dGMP. dGMP + H2O <=> Deoxyguanosine + Orthophosphate (R01968, EC 3.1.3.5). Catalysed by 5'-nucleotidase: LOC144680490, nt5m, nt5c2a, LOC144695175.
  Tetrahydrofolate <=> 10-Formyltetrahydrofolate. 10-Formyltetrahydrofolate + NADP+ + H2O <=> Tetrahydrofolate + CO2 + NADPH + H+ (R00941, EC 1.5.1.6). Catalysed by formyltetrahydrofolate dehydrogenase: aldh1l1 (144681479), LOC144687519 (144687519).
  5,10-Methylenetetrahydrofolate <=> 5-Methyltetrahydrofolate. 5-Methyltetrahydrofolate + NADP+ <=> 5,10-Methylenetetrahydrofolate + NADPH + H+ (R01224, EC 1.5.1.53). Catalysed by methylenetetrahydrofolate reductase (NADPH): mthfr (144690460).
  Tetrahydrofolate <=> 5,10-Methenyltetrahydrofolate. 5'-Phosphoribosylglycinamide + 5,10-Methenyltetrahydrofolate + H2O <=> 5'-Phosphoribosyl-N-formylglycinamide + Tetrahydrofolate (R04326, EC 2.1.2.2). Catalysed by phosphoribosylamine--glycine ligase / phosphoribosylglycinamide formyltransferase / phosphoribosylformylglycinamidine cyclo-ligase: gart.
  AMP <=> Adenosine. ATP + Adenosine <=> ADP + AMP (R00185, EC 2.7.1.20). Catalysed by adenosine kinase: LOC144668607 (144668607).
  ATP <=> 3',5'-Cyclic AMP. ATP <=> 3',5'-Cyclic AMP + Diphosphate (R00089, EC 4.6.1.1). Catalysed by adenylate cyclase 1: LOC144678751.
  3',5'-Cyclic AMP <=> AMP. 3',5'-Cyclic AMP + H2O <=> AMP (R00191, EC 3.1.4.17, 3.1.4.53). Catalysed by cAMP-specific phosphodiesterase 4: pde4a (144668843), pde4d (144684919), pde4ba (144692440); calcium/calmodulin-dependent 3',5'-cyclic nucleotide phosphodiesterase: LOC144679417.
  dATP <=> dADP. dATP + Pyruvate <=> dADP + Phosphoenolpyruvate (R01138, EC 2.7.1.40). Catalysed by pyruvate kinase: pkma.
  dAMP <=> Deoxyadenosine. dAMP + H2O <=> Deoxyadenosine + Orthophosphate (R02088, EC 3.1.3.5). Catalysed by 5'-nucleotidase: LOC144680490, nt5m, nt5c2a, LOC144695175.
  IMP <=> Hypoxanthine. IMP + Diphosphate <=> Hypoxanthine + 5-Phospho-alpha-D-ribose 1-diphosphate (R01132, EC 2.4.2.8). Catalysed by hypoxanthine phosphoribosyltransferase: LOC144677315, hprt1l.
  IMP <=> GMP. IMP + Ammonia + NADP+ <=> GMP + NADPH + H+ (R01134, EC 1.7.1.7). Catalysed by GMP reductase: LOC144676903 (144676903), LOC144679010 (144679010).
  3-Methyl-2-oxobutanoic acid <=> [Dihydrolipoyllysine-residue (2-methylpropanoyl)transferase] S-(2-methylpropanoyl)dihydrolipoyllysine. 3-Methyl-2-oxobutanoic acid + Enzyme N6-(lipoyl)lysine <=> [Dihydrolipoyllysine-residue (2-methylpropanoyl)transferase] S-(2-methylpropanoyl)dihydrolipoyllysine + CO2 (R01701, EC 1.2.4.4). Catalysed by 2-oxoisovalerate dehydrogenase E1 component subunit alpha: bckdha.
  2-Oxobutanoate <=> 2-(alpha-Hydroxypropyl)thiamine diphosphate. 2-Oxobutanoate + Thiamin diphosphate <=> 2-(alpha-Hydroxypropyl)thiamine diphosphate + CO2 (R10996, EC 1.2.4.4). Catalysed by 2-oxoisovalerate dehydrogenase E1 component subunit alpha: bckdha.
  2-(alpha-Hydroxypropyl)thiamine diphosphate <=> Enzyme N6-(S-propyldihydrolipoyl)lysine. 2-(alpha-Hydroxypropyl)thiamine diphosphate + Enzyme N6-(lipoyl)lysine <=> Enzyme N6-(S-propyldihydrolipoyl)lysine + Thiamin diphosphate (R10997, EC 1.2.4.4). Catalysed by 2-oxoisovalerate dehydrogenase E1 component subunit alpha: bckdha.
  (S)-3-Methyl-2-oxopentanoic acid <=> [Dihydrolipoyllysine-residue (2-methylpropanoyl)transferase] S-(2-methylbutanoyl)dihydrolipoyllysine. (S)-3-Methyl-2-oxopentanoic acid + Enzyme N6-(lipoyl)lysine <=> [Dihydrolipoyllysine-residue (2-methylpropanoyl)transferase] S-(2-methylbutanoyl)dihydrolipoyllysine + CO2 (R04225, EC 1.2.4.4). Catalysed by 2-oxoisovalerate dehydrogenase E1 component subunit alpha: bckdha.
  D-Fructose <=> D-Fructose 6-phosphate. ATP + D-Fructose <=> ADP + D-Fructose 6-phosphate (R00760, EC 2.7.1.1). Catalysed by hexokinase: LOC144694979, hk1.
  D-Fructose 1-phosphate <=> Glycerone phosphate. D-Fructose 1-phosphate <=> Glycerone phosphate + D-Glyceraldehyde (R02568, EC 4.1.2.13). Catalysed by fructose-bisphosphate aldolase, class I: aldocb.
  beta-D-Glucose <=> beta-D-Glucose 6-phosphate. ATP + beta-D-Glucose <=> ADP + beta-D-Glucose 6-phosphate (R01600, EC 2.7.1.1). Catalysed by hexokinase: LOC144694979, hk1.
  (Man)1 (Ser/Thr)1 <=> (GlcNAc)1 (Man)1 (Ser/Thr)1. UDP-N-acetyl-D-glucosamine + G13027 <=> UDP + G13026 (R07619, EC 2.4.1.-). Catalysed by beta-1,2-N-acetylglucosaminyltransferase: pomgnt1 (144692340).
  CMP <=> Cytidine. CMP + H2O <=> Cytidine + Orthophosphate (R00511, EC 3.1.3.5). Catalysed by 5'-nucleotidase: LOC144680490, nt5m, nt5c2a, LOC144695175.
  CMP <=> Cytidine. ATP + Cytidine <=> ADP + CMP (R00513, EC 2.7.1.48). Catalysed by uridine kinase: LOC144668833 (144668833), LOC144680463 (144680463), LOC144688527 (144688527), LOC144692586 (144692586).
  CMP <=> Cytidine. UTP + Cytidine <=> UDP + CMP (R00516). Catalysed by uridine kinase: LOC144668833, LOC144680463, LOC144688527, LOC144692586.
  CMP <=> Cytidine. GTP + Cytidine <=> GDP + CMP (R00517, EC 2.7.1.48). Catalysed by uridine kinase: LOC144668833, LOC144680463, LOC144688527, LOC144692586.
  CMP <=> Cytidine. dATP + Cytidine <=> dADP + CMP (R01548). Catalysed by uridine kinase: LOC144668833, LOC144680463, LOC144688527, LOC144692586.
  CMP <=> Cytidine. dGTP + Cytidine <=> dGDP + CMP (R02091). Catalysed by uridine kinase: LOC144668833, LOC144680463, LOC144688527, LOC144692586.
  CMP <=> Cytidine. dCTP + Cytidine <=> dCDP + CMP (R02371). Catalysed by uridine kinase: LOC144668833, LOC144680463, LOC144688527, LOC144692586.
  CMP <=> Cytidine. dUTP + Cytidine <=> dUDP + CMP (R02372). Catalysed by uridine kinase: LOC144668833, LOC144680463, LOC144688527, LOC144692586.
  L-Serine <=> L-Cysteine. L-Serine + Hydrogen sulfide <=> L-Cysteine + H2O (R00891, EC 4.2.1.22). Catalysed by cystathionine beta-synthase: LOC144676417.
  alpha-D-Ribose 1-phosphate <=> D-Ribose 5-phosphate (R01057, EC 5.4.2.2). Catalysed by phosphoglucomutase: pgm1.
  UMP <=> Uridine. UMP + H2O <=> Uridine + Orthophosphate (R00963, EC 3.1.3.5). Catalysed by 5'-nucleotidase: LOC144680490, nt5m, nt5c2a, LOC144695175.
  UMP <=> Uridine. UTP + Uridine <=> UDP + UMP (R00967). Catalysed by uridine kinase: LOC144668833, LOC144680463, LOC144688527, LOC144692586.
  UMP <=> Uridine. GTP + Uridine <=> GDP + UMP (R00968, EC 2.7.1.48). Catalysed by uridine kinase: LOC144668833, LOC144680463, LOC144688527, LOC144692586.
  UMP <=> Uridine. ITP + Uridine <=> IDP + UMP (R00970). Catalysed by uridine kinase: LOC144668833, LOC144680463, LOC144688527, LOC144692586.
  UMP <=> Uridine. dGTP + Uridine <=> dGDP + UMP (R01880). Catalysed by uridine kinase: LOC144668833, LOC144680463, LOC144688527, LOC144692586.
  UMP <=> Uridine. dTTP + Uridine <=> dTDP + UMP (R02097). Catalysed by uridine kinase: LOC144668833, LOC144680463, LOC144688527, LOC144692586.
  UMP <=> Uridine. dCTP + Uridine <=> dCDP + UMP (R02327). Catalysed by uridine kinase: LOC144668833, LOC144680463, LOC144688527, LOC144692586.
  UMP <=> Uridine. dUTP + Uridine <=> dUDP + UMP (R02332). Catalysed by uridine kinase: LOC144668833, LOC144680463, LOC144688527, LOC144692586.
  1-Phosphatidyl-D-myo-inositol <=> Inositol 1-phosphate. 1-Phosphatidyl-D-myo-inositol + H2O <=> Inositol 1-phosphate + 1,2-Diacyl-sn-glycerol (R03332, EC 3.1.4.11). Catalysed by phosphatidylinositol phospholipase C, gamma-1: LOC144679942, plcg1; phosphatidylinositol phospholipase C, beta: plcb1, plcb4a.
  Inositol 1-phosphate <=> myo-Inositol. Inositol 1-phosphate + H2O <=> myo-Inositol + Orthophosphate (R01185, EC 3.1.3.25). Catalysed by myo-inositol-1(or 4)-monophosphatase: impa1.
  1-Phosphatidyl-D-myo-inositol <=> 1-Phosphatidyl-1D-myo-inositol 3-phosphate. ATP + 1-Phosphatidyl-D-myo-inositol <=> ADP + 1-Phosphatidyl-1D-myo-inositol 3-phosphate (R03362, EC 2.7.1.137). Catalysed by phosphatidylinositol 3-kinase: pik3c3 (144685798).
  1-Phosphatidyl-D-myo-inositol <=> 1-Phosphatidyl-1D-myo-inositol 3-phosphate. 1-Phosphatidyl-1D-myo-inositol 3-phosphate + H2O <=> 1-Phosphatidyl-D-myo-inositol + Orthophosphate (R03363, EC 3.1.3.67). Catalysed by phosphatidylinositol-3,4,5-trisphosphate 3-phosphatase and dual-specificity protein phosphatase PTEN: ptenb (144695049).
  1-Phosphatidyl-D-myo-inositol <=> 1-Phosphatidyl-1D-myo-inositol 4-phosphate. 1-Phosphatidyl-1D-myo-inositol 4-phosphate + H2O <=> 1-Phosphatidyl-D-myo-inositol + Orthophosphate (R11680, EC 3.1.3.-). Catalysed by phosphatidylinositol 4-phosphatase: sacm1lb (144679200).
  1-Phosphatidyl-1D-myo-inositol 3,4-bisphosphate <=> 1-Phosphatidyl-1D-myo-inositol 3-phosphate. 1-Phosphatidyl-1D-myo-inositol 3,4-bisphosphate + H2O <=> 1-Phosphatidyl-1D-myo-inositol 3-phosphate + Orthophosphate (R07299, EC 3.1.3.66). Catalysed by inositol polyphosphate-4-phosphatase: LOC144682643.
  (GlcNAc)3 (Man)3 (Asn)1 <=> (GlcNAc)3 (LFuc)1 (Man)3 (Asn)1. GDP-L-fucose + G00014 <=> GDP + G10770 (R09319, EC 2.4.1.68). Catalysed by glycoprotein 6-alpha-L-fucosyltransferase: LOC144693363.
  Nicotinate D-ribonucleotide <=> Nicotinate D-ribonucleoside. Nicotinate D-ribonucleotide + H2O <=> Nicotinate D-ribonucleoside + Orthophosphate (R03346, EC 3.1.3.5). Catalysed by 5'-nucleotidase: LOC144680490, nt5m, nt5c2a, LOC144695175.
  NAD+ <=> Nicotinamide. NAD+ + Histone N6-acetyl-L-lysine + H2O <=> Nicotinamide + Histone-L-lysine + O-Acetyl-ADP-ribose + H+ (R10633, EC 2.3.1.286). Catalysed by NAD-dependent protein deacetylase sirtuin 5: LOC144678996 (144678996).
  NAD+ <=> Nicotinamide. NAD+ + Protein N6-acetyl-L-lysine + H2O <=> Nicotinamide + Protein lysine + O-Acetyl-ADP-ribose + H+ (R10634, EC 2.3.1.286). Catalysed by NAD-dependent protein deacetylase sirtuin 5: LOC144678996.
  NAD+ <=> NADP+. NADPH + NAD+ + H+ <=> NADP+ + NADH + H+ (R13176, EC 7.1.1.1). Catalysed by proton-translocating NAD(P)+ transhydrogenase: nnt2 (144668340), LOC144685528 (144685528).
  dGDP <=> dGTP. dGTP + Pyruvate <=> dGDP + Phosphoenolpyruvate (R01858, EC 2.7.1.40). Catalysed by pyruvate kinase: pkma.
  Links Enzyme N6-(lipoyl)lysine + 4-Methyl-2-oxopentanoate and [Dihydrolipoyllysine-residue (2-methylpropanoyl)transferase] S-(3-methylbutanoyl)dihydrolipoyllysine. 4-Methyl-2-oxopentanoate + Enzyme N6-(lipoyl)lysine <=> [Dihydrolipoyllysine-residue (2-methylpropanoyl)transferase] S-(3-methylbutanoyl)dihydrolipoyllysine + CO2 (R01702, EC 1.2.4.4). Catalysed by 2-oxoisovalerate dehydrogenase E1 component subunit alpha: bckdha.
  L-Arginine <=> N(omega)-Hydroxyarginine. L-Arginine + Oxygen + NADPH + H+ <=> N(omega)-Hydroxyarginine + NADP+ + H2O (R00558, EC 1.14.13.39). Catalysed by nitric-oxide synthase, brain: LOC144687205 (144687205), nos1 (144687651).
  N(omega)-Hydroxyarginine <=> Nitric oxide. NADPH + 2 N(omega)-Hydroxyarginine + 2 Oxygen + H+ <=> NADP+ + 2 Nitric oxide + 2 L-Citrulline + 2 H2O (R00111, EC 1.14.13.39). Catalysed by nitric-oxide synthase, brain: LOC144687205, nos1.
  4-Guanidinobutanoate <=> 4-Aminobutanoate. L-Arginine + 4-Aminobutanoate <=> L-Ornithine + 4-Guanidinobutanoate (R01989, EC 2.1.4.1). Catalysed by glycine amidinotransferase: gatm.
  L-Citrulline <=> L-Arginine. 2 L-Arginine + 4 Oxygen + 3 NADPH + 3 H+ <=> 2 Nitric oxide + 2 L-Citrulline + 3 NADP+ + 4 H2O (R00557, EC 1.14.13.39). Catalysed by nitric-oxide synthase, brain: LOC144687205, nos1.
  Thymidine <=> dTMP. dTMP + H2O <=> Thymidine + Orthophosphate (R01569, EC 3.1.3.5). Catalysed by 5'-nucleotidase: LOC144680490, nt5m, nt5c2a, LOC144695175.
  (GalNAc)1 (GlcNAc)1 (Ser/Thr)1 <=> (Gal)1 (GalNAc)1 (GlcNAc)1 (Ser/Thr)1. UDP-D-galactose + G00031 <=> UDP + G00032 (R07628, EC 2.4.1.-). Catalysed by beta-1,4-galactosyltransferase 5: LOC144688573.
  Tetrahydrobiopterin <=> Dihydrobiopterin. Dihydrobiopterin + NADH + H+ <=> Tetrahydrobiopterin + NAD+ (R01793, EC 1.5.1.34). Catalysed by dihydropteridine reductase: LOC144682715 (144682715).
  Tetrahydrobiopterin <=> Dihydrobiopterin. Dihydrobiopterin + NADPH + H+ <=> Tetrahydrobiopterin + NADP+ (R01794, EC 1.5.1.34). Catalysed by dihydropteridine reductase: LOC144682715.
  Very-long-chain acyl-CoA <=> Very-long-chain trans-2,3-dehydroacyl-CoA. Very-long-chain acyl-CoA + NADP+ <=> Very-long-chain trans-2,3-dehydroacyl-CoA + NADPH + H+ (R10828, EC 1.3.1.93). Catalysed by very-long-chain enoyl-CoA reductase: tecrb (144668804).
  Sphinganine <=> Dihydroceramide. Dihydroceramide + H2O <=> Fatty acid + Sphinganine (R06518, EC 3.5.1.23). Catalysed by dihydroceramidase: acer3 (144682581).
  Sphinganine <=> Sphinganine 1-phosphate. Sphinganine 1-phosphate + H2O <=> Sphinganine + Orthophosphate (R06520, EC 3.1.3.4). Catalysed by phospholipid phosphatase: plpp3.
  Sphingosine <=> Sphingosine 1-phosphate. Sphingosine 1-phosphate + H2O <=> Sphingosine + Orthophosphate (R06521, EC 3.1.3.4). Catalysed by phospholipid phosphatase: plpp3.
  N-Acylsphingosine <=> Ceramide 1-phosphate. Ceramide 1-phosphate + H2O <=> N-Acylsphingosine + Orthophosphate (R06522, EC 3.1.3.4). Catalysed by phospholipid phosphatase: plpp3.
  Dopamine <=> 3-Methoxytyramine. S-Adenosyl-L-methionine + Dopamine <=> S-Adenosyl-L-homocysteine + 3-Methoxytyramine (R04301, EC 2.1.1.6). Catalysed by catechol O-methyltransferase: LOC144674791 (144674791), LOC144677374 (144677374), tomt (144682389), LOC144685354 (144685354), LOC144687146 (144687146).
  Homovanillate <=> 3,4-Dihydroxyphenylacetate. S-Adenosyl-L-methionine + 3,4-Dihydroxyphenylacetate <=> S-Adenosyl-L-homocysteine + Homovanillate (R03304, EC 2.1.1.6). Catalysed by catechol O-methyltransferase: LOC144674791, LOC144677374, tomt, LOC144685354, LOC144687146.
  5-Oxoproline <=> L-Glutamate. ATP + 5-Oxoproline + 2 H2O <=> ADP + Orthophosphate + L-Glutamate (R00251, EC 3.5.2.9). Catalysed by 5-oxoprolinase (ATP-hydrolysing): oplah (144675188).
  Propanoate <=> Propanoyl-CoA. ATP + Propanoate + CoA <=> AMP + Diphosphate + Propanoyl-CoA (R00925, EC 6.2.1.1). Catalysed by acetyl-CoA synthetase: acss2.
  myo-Inositol 4-phosphate <=> myo-Inositol. myo-Inositol 4-phosphate + H2O <=> myo-Inositol + Orthophosphate (R01186, EC 3.1.3.25). Catalysed by myo-inositol-1(or 4)-monophosphatase: impa1.
  1D-myo-Inositol 1,3,4,5-tetrakisphosphate <=> 1D-myo-Inositol 1,3,4-trisphosphate. ATP + 1D-myo-Inositol 1,3,4-trisphosphate <=> ADP + 1D-myo-Inositol 1,3,4,5-tetrakisphosphate (R03428, EC 2.7.1.159). Catalysed by inositol-1,3,4-trisphosphate 5/6-kinase / inositol-tetrakisphosphate 1-kinase: itpk1a.
  L-Adrenaline <=> L-Metanephrine. S-Adenosyl-L-methionine + L-Adrenaline <=> S-Adenosyl-L-homocysteine + L-Metanephrine (R02920, EC 2.1.1.6). Catalysed by catechol O-methyltransferase: LOC144674791, LOC144677374, tomt, LOC144685354, LOC144687146.
  3,4-Dihydroxyphenylethyleneglycol <=> 3-Methoxy-4-hydroxyphenylethyleneglycol. S-Adenosyl-L-methionine + 3,4-Dihydroxyphenylethyleneglycol <=> S-Adenosyl-L-homocysteine + 3-Methoxy-4-hydroxyphenylethyleneglycol (R04881, EC 2.1.1.6). Catalysed by catechol O-methyltransferase: LOC144674791, LOC144677374, tomt, LOC144685354, LOC144687146.
  3,4-Dihydroxymandelate <=> 3-Methoxy-4-hydroxymandelate. S-Adenosyl-L-methionine + 3,4-Dihydroxymandelate <=> S-Adenosyl-L-homocysteine + 3-Methoxy-4-hydroxymandelate (R04887, EC 2.1.1.6). Catalysed by catechol O-methyltransferase: LOC144674791, LOC144677374, tomt, LOC144685354, LOC144687146.
  L-Noradrenaline <=> L-Normetanephrine. S-Adenosyl-L-methionine + L-Noradrenaline <=> S-Adenosyl-L-homocysteine + L-Normetanephrine (R02534, EC 2.1.1.6). Catalysed by catechol O-methyltransferase: LOC144674791, LOC144677374, tomt, LOC144685354, LOC144687146.
  sn-Glycerol 3-phosphate <=> Glycerone phosphate. sn-Glycerol 3-phosphate + NAD+ <=> Glycerone phosphate + NADH + H+ (R00842, EC 1.1.1.8). Catalysed by glycerol-3-phosphate dehydrogenase (NAD+): gpd1c (144678693).
  1-Organyl-2-lyso-sn-glycero-3-phosphocholine <=> 1-Radyl-2-acyl-sn-glycero-3-phosphocholine. 1-Radyl-2-acyl-sn-glycero-3-phosphocholine + H2O <=> 1-Organyl-2-lyso-sn-glycero-3-phosphocholine + Carboxylate (R07387, EC 3.1.1.4). Catalysed by secretory phospholipase A2: pla2g12b, LOC144679363, LOC144687089.
  2-Acetyl-1-alkyl-sn-glycero-3-phosphocholine <=> 1-Organyl-2-lyso-sn-glycero-3-phosphocholine. 2-Acetyl-1-alkyl-sn-glycero-3-phosphocholine + H2O <=> 1-Organyl-2-lyso-sn-glycero-3-phosphocholine + Acetate (R04452, EC 3.1.1.47). Catalysed by platelet-activating factor acetylhydrolase IB subunit beta/gamma: pafah1b2 (144670142).
  D-Glucose 6-phosphate <=> D-Glucose. ATP + D-Glucose <=> ADP + D-Glucose 6-phosphate (R00299, EC 2.7.1.1). Catalysed by hexokinase: LOC144694979, hk1.
  D-Glucose 6-phosphate <=> 1D-myo-Inositol 3-phosphate (R07324, EC 5.5.1.4). Catalysed by myo-inositol-1-phosphate synthase: LOC144689055 (144689055).
  Glutathione <=> 5-Oxoproline + Cys-Gly. Glutathione <=> Cys-Gly + 5-Oxoproline (R11861, EC 4.3.2.7). Catalysed by glutathione-specific gamma-glutamylcyclotransferase: chac2 (144689688).
  Glutathione disulfide <=> Glutathione. Hydrogen peroxide + 2 Glutathione <=> Glutathione disulfide + 2 H2O (R00274, EC 1.11.1.9). Catalysed by glutathione peroxidase: gpx2 (144693343).
  Glutathione disulfide <=> Glutathione. 2 Glutathione + ROOH <=> Glutathione disulfide + H2O + ROH (R12578, EC 1.11.1.27). Catalysed by peroxiredoxin 6: prdx6.
  Dolichyl diphosphate <=> Dolichyl phosphate. Dolichyl diphosphate + H2O <=> Dolichyl phosphate + Orthophosphate (R01004, EC 3.6.1.43). Catalysed by dolichyldiphosphatase: dolpp1 (144685557).
  P1,P3-Bis(5'-adenosyl) triphosphate <=> ADP. P1,P3-Bis(5'-adenosyl) triphosphate + H2O <=> ADP + AMP (R00187, EC 3.6.1.29). Catalysed by bis(5'-adenosyl)-triphosphatase: fhit (144681723).
  Ethanol <=> Acetaldehyde. Ethanol + NADP+ <=> Acetaldehyde + NADPH + H+ (R00746, EC 1.1.1.2). Catalysed by alcohol dehydrogenase (NADP+): akr1a1b.
  Deoxycytidine <=> dCMP. dCMP + H2O <=> Deoxycytidine + Orthophosphate (R01664, EC 3.1.3.5). Catalysed by 5'-nucleotidase: LOC144680490, nt5m, nt5c2a, LOC144695175.
  D-Glucosamine <=> D-Glucosamine 6-phosphate. ATP + D-Glucosamine <=> ADP + D-Glucosamine 6-phosphate (R01961, EC 2.7.1.1). Catalysed by hexokinase: LOC144694979, hk1.
  Prostaglandin H2 <=> Prostaglandin G2. Prostaglandin H2 + Acceptor + H2O <=> Prostaglandin G2 + Reduced acceptor (R00073, EC 1.14.99.1). Catalysed by prostaglandin-endoperoxide synthase 2: LOC144692467 (144692467).
  Prostaglandin G2 <=> Arachidonate. Arachidonate + 2 Oxygen <=> Prostaglandin G2 (R01590, EC 1.14.99.1). Catalysed by prostaglandin-endoperoxide synthase 2: LOC144692467.
  Arachidonate <=> Phosphatidylcholine. Phosphatidylcholine + H2O <=> 1-Acyl-sn-glycero-3-phosphocholine + Arachidonate (R01317, EC 3.1.1.4). Catalysed by secretory phospholipase A2: pla2g12b, LOC144679363, LOC144687089.
  Nicotinamide-beta-riboside <=> Nicotinamide D-ribonucleotide. Nicotinamide D-ribonucleotide + H2O <=> Nicotinamide-beta-riboside + Orthophosphate (R02323, EC 3.1.3.5). Catalysed by 5'-nucleotidase: LOC144680490, nt5m, nt5c2a, LOC144695175.
  Nicotinamide D-ribonucleotide <=> NAD+. ATP + Nicotinamide D-ribonucleotide <=> Diphosphate + NAD+ (R00137, EC 2.7.7.1, 2.7.7.18). Catalysed by nicotinamide mononucleotide adenylyltransferase: nmnat2.
  Deoxyuridine <=> dUMP. dUMP + H2O <=> Deoxyuridine + Orthophosphate (R02102, EC 3.1.3.5). Catalysed by 5'-nucleotidase: LOC144680490, nt5m, nt5c2a, LOC144695175.
  (R)-Lactaldehyde <=> Methylglyoxal. (R)-Lactaldehyde + NAD+ <=> Methylglyoxal + NADH + H+ (R02527, EC 1.1.1.79). Catalysed by glyoxylate/hydroxypyruvate reductase: LOC144697987.
  N-Trimethyl-2-aminoethylphosphonate <=> CMP-N-trimethyl-2-aminoethylphosphonate. CTP + N-Trimethyl-2-aminoethylphosphonate <=> Diphosphate + CMP-N-trimethyl-2-aminoethylphosphonate (R02590, EC 2.7.7.15). Catalysed by choline-phosphate cytidylyltransferase: pcyt1ba, LOC144694033.
  1-(1-Alkenyl)-sn-glycero-3-phosphoethanolamine <=> sn-Glycero-3-phosphoethanolamine. 1-(1-Alkenyl)-sn-glycero-3-phosphoethanolamine + H2O <=> Aldehyde + sn-Glycero-3-phosphoethanolamine (R03415, EC 3.3.2.2). Catalysed by alkenylglycerophosphocholine hydrolase: tmem86a (144684814).
  1D-myo-Inositol 3,4,5,6-tetrakisphosphate <=> 1D-myo-Inositol 1,3,4,5,6-pentakisphosphate. ATP + 1D-myo-Inositol 3,4,5,6-tetrakisphosphate <=> ADP + 1D-myo-Inositol 1,3,4,5,6-pentakisphosphate (R03479, EC 2.7.1.134). Catalysed by inositol-1,3,4-trisphosphate 5/6-kinase / inositol-tetrakisphosphate 1-kinase: itpk1a.
  Carbamate <=> Carbamoyl phosphate. ATP + Carbamate <=> ADP + Carbamoyl phosphate (R01395, EC 6.3.5.5). Catalysed by carbamoyl-phosphate synthase / aspartate carbamoyltransferase / dihydroorotase: cad.
  Hydrogen selenide <=> Selenophosphoric acid. ATP + Hydrogen selenide + H2O <=> AMP + Selenophosphoric acid + Orthophosphate (R03595, EC 2.7.9.3). Catalysed by selenide, water dikinase: LOC144676660 (144676660), sephs1 (144687186).
  Selenophosphoric acid <=> L-Selenocysteinyl-tRNA(Sec). O-Phosphoseryl-tRNA(Sec) + Selenophosphoric acid + H2O <=> L-Selenocysteinyl-tRNA(Sec) + 2 Orthophosphate (R08224, EC 2.9.1.2). Catalysed by O-phospho-L-seryl-tRNASec:L-selenocysteinyl-tRNA synthase: sepsecs (144682902).
  Linoleate <=> Phosphatidylcholine. Phosphatidylcholine + H2O <=> 1-Acyl-sn-glycero-3-phosphocholine + Linoleate (R07064, EC 3.1.1.4). Catalysed by secretory phospholipase A2: pla2g12b, LOC144679363, LOC144687089.
  Glutaminyl-tRNA <=> L-Glutamine. ATP + L-Glutamine + tRNA(Gln) <=> AMP + Diphosphate + Glutaminyl-tRNA (R03652, EC 6.1.1.18). Catalysed by glutaminyl-tRNA synthetase: qars1 (144681454).
  Tryparedoxin <=> Tryparedoxin disulfide. 2'-Deoxyribonucleoside diphosphate + Tryparedoxin disulfide + H2O <=> Ribonucleoside diphosphate + Tryparedoxin (R08363, EC 1.17.4.1). Catalysed by ribonucleoside-diphosphate reductase subunit M2: rrm2, LOC144695400.
  2-Acyl-1-alkyl-sn-glycero-3-phosphate <=> 1-Alkyl-2-acylglycerol. 2-Acyl-1-alkyl-sn-glycero-3-phosphate + H2O <=> 1-Alkyl-2-acylglycerol + Orthophosphate (R04162, EC 3.1.3.4). Catalysed by phospholipid phosphatase: plpp3.
  2-Methylbut-2-enoyl-CoA <=> (S)-2-Methylbutanoyl-CoA. (S)-2-Methylbutanoyl-CoA + Acceptor <=> 2-Methylbut-2-enoyl-CoA + Reduced acceptor (R03172, EC 1.3.8.7). Catalysed by acyl-CoA dehydrogenase: acadm.
  2-Aminoethylphosphonate <=> CMP-2-aminoethylphosphonate. CTP + 2-Aminoethylphosphonate <=> Diphosphate + CMP-2-aminoethylphosphonate (R04247, EC 2.7.7.14). Catalysed by ethanolamine-phosphate cytidylyltransferase: pcyt2.
  Phosphatidylinositol-3,4,5-trisphosphate <=> 1-Phosphatidyl-D-myo-inositol 4,5-bisphosphate. Phosphatidylinositol-3,4,5-trisphosphate + H2O <=> 1-Phosphatidyl-D-myo-inositol 4,5-bisphosphate + Orthophosphate (R04513, EC 3.1.3.67). Catalysed by phosphatidylinositol-3,4,5-trisphosphate 3-phosphatase and dual-specificity protein phosphatase PTEN: ptenb.
  Phosphatidylinositol-3,4,5-trisphosphate <=> 1-Phosphatidyl-D-myo-inositol 4,5-bisphosphate. ATP + 1-Phosphatidyl-D-myo-inositol 4,5-bisphosphate <=> ADP + Phosphatidylinositol-3,4,5-trisphosphate (R04545, EC 2.7.1.153). Catalysed by phosphatidylinositol-4,5-bisphosphate 3-kinase catalytic subunit alpha/beta/delta: pik3cb (144693732).
  1-(1-Alkenyl)-sn-glycero-3-phosphoethanolamine <=> O-1-Alk-1-enyl-2-acyl-sn-glycero-3-phosphoethanolamine. O-1-Alk-1-enyl-2-acyl-sn-glycero-3-phosphoethanolamine + H2O <=> 1-(1-Alkenyl)-sn-glycero-3-phosphoethanolamine + Carboxylate (R07379, EC 3.1.1.4). Catalysed by secretory phospholipase A2: pla2g12b, LOC144679363, LOC144687089.
  9-cis-Retinal <=> 9-cis-Retinoic acid. 9-cis-Retinal + NAD+ + H2O <=> 9-cis-Retinoic acid + NADH + H+ (R08385, EC 1.2.1.36). Catalysed by retinal dehydrogenase: aldh1a3, LOC144674977, LOC144695973.
  Links Long-chain acyl-CoA and CoA. Long-chain acyl-CoA + H2O <=> Long-chain fatty acid + CoA (R09450, EC 3.1.2.2). Catalysed by acyl-coenzyme A thioesterase 7: acot7.
  1-Phosphatidyl-1D-myo-inositol 3,5-bisphosphate <=> 1-Phosphatidyl-1D-myo-inositol 5-phosphate. 1-Phosphatidyl-1D-myo-inositol 3,5-bisphosphate + H2O <=> 1-Phosphatidyl-1D-myo-inositol 5-phosphate + Orthophosphate (R10928, EC 3.1.3.95). Catalysed by myotubularin-related protein 1/2: mtmr2 (144682914).
  1-Phosphatidyl-1D-myo-inositol 5-phosphate <=> 1-Phosphatidyl-D-myo-inositol 4,5-bisphosphate. ATP + 1-Phosphatidyl-1D-myo-inositol 5-phosphate <=> ADP + 1-Phosphatidyl-D-myo-inositol 4,5-bisphosphate (R05803, EC 2.7.1.149). Catalysed by 1-phosphatidylinositol-5-phosphate 4-kinase: LOC144667848 (144667848), LOC144678509 (144678509).
  (S)-2-Aminobutanoate <=> gamma-L-Glutamyl-L-2-aminobutyrate. ATP + L-Glutamate + (S)-2-Aminobutanoate <=> ADP + Orthophosphate + gamma-L-Glutamyl-L-2-aminobutyrate (R10993, EC 6.3.2.2). Catalysed by glutamate---cysteine ligase catalytic subunit: gclc.
  1-Phosphatidyl-1D-myo-inositol 3,5-bisphosphate <=> 1-Phosphatidyl-1D-myo-inositol 3-phosphate. 1-Phosphatidyl-1D-myo-inositol 3,5-bisphosphate + H2O <=> 1-Phosphatidyl-1D-myo-inositol 3-phosphate + Orthophosphate (R12124, EC 3.1.3.-). Catalysed by phosphatidylinositol 3,5-bisphosphate 5-phosphatase: fig4a (144680964).

[Other genes on the map]
  LOC144668547 (144668547): stearoyl-CoA desaturase (Delta-9 desaturase) [K00507; EC 1.14.19.1]
  LOC144682175 (144682175): stearoyl-CoA desaturase (Delta-9 desaturase) [K00507; EC 1.14.19.1]
  glceb (144668254): heparosan-N-sulfate-glucuronate 5-epimerase [K01793; EC 5.1.3.17]
  LOC144674358 (144674358): F-type H+-transporting ATPase subunit e [K02129]
  atp5f1a (144687291): F-type H+-transporting ATPase subunit alpha [K02132]
  atp5f1b (144686732): F-type H+-transporting ATPase subunit beta [K02133; EC 7.1.2.2]
  atp5f1d (144688917): F-type H+-transporting ATPase subunit delta [K02134]
  LOC144679320 (144679320): F-type H+-transporting ATPase subunit epsilon [K02135]
  atp5f1e (144688656): F-type H+-transporting ATPase subunit epsilon [K02135]
  atp5f1c (144687210): F-type H+-transporting ATPase subunit gamma [K02136]
  atp6v1h (144679775): V-type H+-transporting ATPase subunit H [K02144]
  LOC144688564 (144688564): V-type H+-transporting ATPase subunit B [K02147]
  atp6v1b2a (144694362): V-type H+-transporting ATPase subunit B [K02147]
  LOC144694868 (144694868): V-type H+-transporting ATPase subunit B [K02147]
  atp6v1c1a (144679525): V-type H+-transporting ATPase subunit C [K02148]
  atp6v1d (144693379): V-type H+-transporting ATPase subunit D [K02149]
  LOC144696626 (144696626): V-type H+-transporting ATPase subunit E [K02150]
  LOC144685601 (144685601): V-type H+-transporting ATPase subunit G [K02152]
  atp6v0e1 (144685751): V-type H+-transporting ATPase subunit e [K02153]
  atp6v0e2 (144694553): V-type H+-transporting ATPase subunit e [K02153]
  LOC144667781 (144667781): V-type H+-transporting ATPase subunit a [K02154]
  LOC144696784 (144696784): V-type H+-transporting ATPase subunit a [K02154]
  cox7c (144694390): cytochrome c oxidase subunit 7c [K02272]
  atp6v0b (144692307): V-type H+-transporting ATPase 21kDa proteolipid subunit [K03661]
  ndufa8 (144685398): NADH dehydrogenase (ubiquinone) 1 alpha subcomplex subunit 8 [K03952]
  ndufb8 (144668544): NADH dehydrogenase (ubiquinone) 1 beta subcomplex subunit 8 [K03964]
  pigk (144692187): GPI-anchor transamidase subunit K [K05290]
  LOC144678906 (144678906): cytochrome c [K08738]
  LOC144686275 (144686275): cytochrome c [K08738]
  ndufa13 (144689017): NADH dehydrogenase (ubiquinone) 1 alpha subcomplex subunit 13 [K11353]

Name of this pathway: Metabolic pathways - Cetorhinus maximus (basking shark)
KEGG pathway cmam01100

[Modules complete in this genome]
  Adenine ribonucleotide biosynthesis, IMP => ADP,ATP (M00049)
  beta-Oxidation, acyl-CoA synthesis (M00086)
  Lactosylceramide biosynthesis (M00066)
  Glycosaminoglycan biosynthesis, heparan sulfate backbone (M00059)
  Creatine pathway (M00047)
  Betaine metabolism, animals, betaine => glycine (M00974)
  GDP-Man biosynthesis, Man => GDP-Man (M01015)
